sucrose degradation III (sucrose invertase) in an organism or community that the file does not name
Subsystem of 374_genome (pavan-kumar-s/community_modelling), a genome-scale metabolic model of an organism or community that the file does not name. It holds 12 reactions and 5 genes.

- H2O + Sucrose => D-Glucose + D-Fructose in the cytosol. sucrose glucohydrolase (EC 3.2.1.26, 3.2.1.48), encoded by NODE_1_166442_167818 or NODE_1_169423_170856 or NODE_1_940224_941663.
- D-Glucose + ATP => H+ + ADP + D-glucose-6-phosphate in the cytosol. ATP:D-glucose 6-phosphotransferase (EC 2.7.1.1, 2.7.1.2), no gene assigned.
- D-glucose-6-phosphate <=> D-fructose-6-phosphate in the cytosol. D-glucose-6-phosphate aldose-ketose-isomerase (EC 5.3.1.9), encoded by NODE_2_343048_341384.
- beta-D-Glucose 6-phosphate <=> D-fructose-6-phosphate in the cytosol. beta-D-Glucose 6-phosphate ketol-isomerase (EC 5.3.1.9), encoded by NODE_2_343048_341384.
- D-glucose-6-phosphate <=> beta-D-Glucose 6-phosphate in the cytosol. alpha-D-Glucose 6-phosphate ketol-isomerase (EC 5.3.1.9), encoded by NODE_2_343048_341384.
- ATP + D-Fructose => H+ + ADP + D-fructose-6-phosphate in the cytosol. ATP:D-fructose 6-phosphotransferase (EC 2.7.1.4), encoded by NODE_1_655982_655146.
- ATP + D-Fructose => H+ + ADP + 6-O-phosphonato-beta-D-fructofuranose in the cytosol. ATP:D-fructose 6-phosphotransferase (EC 2.7.1.4), encoded by NODE_1_655982_655146.
- 6-O-phosphonato-alpha-D-glucopyranose <=> 6-O-phosphonato-beta-D-fructofuranose in the cytosol. alpha-D-Glucose 6-phosphate ketol-isomerase (EC 5.3.1.9), encoded by NODE_2_343048_341384.
- beta-D-Glucose + ATP => H+ + ADP + beta-D-Glucose 6-phosphate in the cytosol. ATP:beta-D-glucose 6-phosphotransferase (EC 2.7.1.1, 2.7.1.2), no gene assigned.
- H2O + Sucrose => ALPHA-D-GLUCOSE + FRUCTOSE in the cytosol. sucrose alpha-glucohydrolase (EC 3.2.1.26, 3.2.1.48), encoded by NODE_1_166442_167818 or NODE_1_169423_170856.
- ATP + ALPHA-D-GLUCOSE => H+ + ADP + 6-O-phosphonato-alpha-D-glucopyranose in the cytosol. ATP:alpha-D-glucose 6-phosphotransferase (EC 2.7.1.1, 2.7.1.2), no gene assigned.
- ATP + FRUCTOSE => H+ + ADP + 6-O-phosphonato-beta-D-fructofuranose in the cytosol. ATP:D-fructose 6-phosphotransferase (EC 2.7.1.4), encoded by NODE_1_655982_655146.

Genes: NODE_1_655982_655146, NODE_2_343048_341384, NODE_1_166442_167818, NODE_1_169423_170856, NODE_1_940224_941663